Path2Models BMID000000140456: Porphyrin and chlorophyll metabolism
Organism: Streptococcus pneumoniae (strain JJA)
7 reactions and 7 genes.
The model assigns no subsystems; reactions are grouped by the KEGG pathway of their KEGG reaction, so a group may be only a fragment of its pathway. Arrows are two-way because the pipeline did not curate directions.

reaction | equation | compartment | EC | gene rule | PMID
MNXR55401_i: protoheme ferro-lyase (protoporphyrin-forming) | 2 H(+) + heme b ⇌ Fe(2+) + Protoporphyrin | intracellular | 4.99.1.1 | SPJ_0949 or MetaCyc_GI12_931_MONOMER | -
MNXR56673_i: protoporphyrinogen-IX:oxygen oxidoreductase | 3 hydrogen peroxide + Protoporphyrin ⇌ protoporphyrinogen(2-) + 3 dioxygen | intracellular | 1.3.3.4 | - | -
MNXR1272_i: Coproporphyrinogen:oxygen oxidoreductase(decarboxylating) | 2 H(+) + dioxygen + coproporphyrinogen III(4-) ⇌ 2 CO(2) + 2 H2O + protoporphyrinogen(2-) | intracellular | 1.3.3.3 | SPJ_1308 | -
MNXR1273_i: coproporphyrinogen-III:S-adenosyl-L-methionine oxidoreductase(decarboxylating) | 2 CO(2) + 2 5'-deoxyadenosine + protoporphyrinogen(2-) + 2 L-methionine zwitterion ⇌ 2 S-adenosyl-L-methionine + coproporphyrinogen III(4-) | intracellular | 1.3.99.22 | SPJ_1308 or MetaCyc_GI12_1284_MONOMER | -
MNXR5288_i: Uroporphyrinogen-III carboxy-lyase | 4 H(+) + uroporphyrinogen III(8-) ⇌ 4 CO(2) + coproporphyrinogen III(4-) | intracellular | 4.1.1.37 | - | -
MNXR48752_i: L-glutamate:tRNA(Glu) ligase (AMP-forming) | ATP + L-glutamate + tRNA(Glu) ⇌ diphosphate(3-) + AMP + L-glutamyl-tRNA(Glu) | intracellular | 6.1.1.17, 6.1.1.24 | SPJ_2091 or MetaCyc_GI12_2056_MONOMER | -
MNXR36170_i: R05225 | 4 H(+) + 4 ADP + adenosylcobyrate + 4 L-glutamate + 4 phosphate ⇌ adenosylcob(III)yrinate a,c-diamide + 4 H2O + 4 ATP + 4 L-glutamine zwitterion | intracellular | 6.3.5.10 | MetaCyc_GI12_1465_MONOMER | -

Genes: SPJ_1308, MetaCyc_GI12_1284_MONOMER, SPJ_0949, MetaCyc_GI12_931_MONOMER, SPJ_2091, MetaCyc_GI12_2056_MONOMER, MetaCyc_GI12_1465_MONOMER